Inositol phosphate metabolism - Clostridium botulinum B Eklund 17B (NRP)
KEGG pathway cbk00562
Organism: Clostridium botulinum B Eklund 17B (NRP) (Prokaryotes > Bacteria > Clostridia > Clostridium)
Derived from the reference map by orthology, which does not show that the pathway is active here.
Class: Metabolism > Carbohydrate metabolism

Reactions
1-Phosphatidyl-D-myo-inositol => Inositol 1-phosphate. 1-Phosphatidyl-D-myo-inositol + H2O <=> Inositol 1-phosphate + 1,2-Diacyl-sn-glycerol (R03332, EC 3.1.4.3). Catalysed by phospholipase C: CLL_A2118.
myo-Inositol <=> 2,4,6/3,5-Pentahydroxycyclohexanone. myo-Inositol + NAD+ <=> 2,4,6/3,5-Pentahydroxycyclohexanone + NADH + H+ (R01183, EC 1.1.1.18). Catalysed by myo-inositol 2-dehydrogenase / D-chiro-inositol 1-dehydrogenase: CLL_A1305.
2,4,6/3,5-Pentahydroxycyclohexanone <=> 3D-3,5/4-Trihydroxycyclohexane-1,2-dione. 2,4,6/3,5-Pentahydroxycyclohexanone <=> 3D-3,5/4-Trihydroxycyclohexane-1,2-dione + H2O (R02782, EC 4.2.1.44). Catalysed by inosose dehydratase: CLL_A1306.
3D-3,5/4-Trihydroxycyclohexane-1,2-dione => 5-Deoxy-D-glucuronate. 3D-3,5/4-Trihydroxycyclohexane-1,2-dione + H2O <=> 5-Deoxy-D-glucuronate (R08603, EC 3.7.1.22). Catalysed by 3D-(3,5/4)-trihydroxycyclohexane-1,2-dione acylhydrolase (decyclizing): CLL_A1304.
5-Deoxy-D-glucuronate <=> 2-Deoxy-5-keto-D-gluconic acid (R08503, EC 5.3.1.30). Catalysed by 5-deoxy-glucuronate isomerase: CLL_A1303.
2-Deoxy-5-keto-D-gluconic acid => 2-Deoxy-5-keto-D-gluconic acid 6-phosphate. 2-Deoxy-5-keto-D-gluconic acid + ATP <=> 2-Deoxy-5-keto-D-gluconic acid 6-phosphate + ADP (R05661, EC 2.7.1.92). Catalysed by 5-dehydro-2-deoxygluconokinase: CLL_A1302.
Glycerone phosphate => D-Glyceraldehyde 3-phosphate. D-Glyceraldehyde 3-phosphate <=> Glycerone phosphate (R01015, EC 5.3.1.1). Catalysed by triosephosphate isomerase (TIM): tpiA (CLL_A3064).
1D-chiro-Inositol <=> 1-Keto-D-chiro-inositol. 1D-chiro-Inositol + NAD+ <=> 1-Keto-D-chiro-inositol + NADH + H+ (R09951, EC 1.1.1.369). Catalysed by myo-inositol 2-dehydrogenase / D-chiro-inositol 1-dehydrogenase: CLL_A1305.
scyllo-Inositol <=> 2,4,6/3,5-Pentahydroxycyclohexanone. scyllo-Inositol + NADP+ <=> 2,4,6/3,5-Pentahydroxycyclohexanone + NADPH + H+ (R09954, EC 1.1.1.-). Catalysed by scyllo-inositol 2-dehydrogenase (NADP+): CLL_A0700.
